Glycerolipid metabolism in Clostridium difficile (strain CD196)
Subsystem of Path2Models BMID000000140775, a genome-scale metabolic model of Clostridium difficile (strain CD196). It holds 11 reactions and 18 genes.
The model assigns no subsystems; reactions are grouped by the KEGG pathway of their KEGG reaction, so a group may be only a fragment of its pathway. Arrows are two-way because the pipeline did not curate directions.

reaction | equation | compartment | EC | gene rule | PMID
ATP:(R)-glycerate 3-phosphotransferase | H(+) + 3-phospho-D-glycerate + ADP <=> D-glycerate + ATP | intracellular | 2.7.1.31 | CD196_2876 or MetaCyc_GJED_2966_MONOMER | -
D-Glyceraldehyde:NAD+ oxidoreductase | H2O + D-glyceraldehyde + NAD(+) <=> 2 H(+) + NADH(2-) + D-glycerate | intracellular | 1.2.1.3 | CD196_2070 | -
propane-1,3-diol:NAD+ 1-oxidoreductase | H(+) + NADH(2-) + 3-hydroxypropanal <=> propane-1,3-diol + NAD(+) | intracellular | 1.1.1.202 | MetaCyc_GJED_377_MONOMER | -
UDPglucose:1,2-diacylglycerol 3-D-glucosyltransferase | H(+) + UDP + 3-D-Glucosyl-1,2-diacylglycerol <=> UDP-D-glucose(2-) + 1,2-diacyl-sn-glycerol | intracellular | 2.4.1.157 | CD196_0019 or CD196_1208 | -
ATP:1,2-diacylglycerol 3-phosphotransferase | H(+) + a 1,2-diacylglycerol-3-phosphate + ADP <=> ATP + 1,2-diacyl-sn-glycerol | intracellular | 2.7.1.107 | CD196_2284 | -
1,2-diacyl-sn-glycerol 3-phosphate phosphohydrolase | 1,2-diacyl-sn-glycerol + phosphate <=> a 1,2-diacylglycerol-3-phosphate + H2O | intracellular | 3.1.3.4, 3.1.3.81 | CD196_2284 | -
acyl-CoA:1-acyl-sn-glycerol-3-phosphate 2-O-acyltransferase | a 1,2-diacylglycerol-3-phosphate + CoA <=> 1-acyl-sn-glycerol 3-phosphate + acyl-CoA | intracellular | 2.3.1.51 | CD196_1645 or CD196_1737 or MetaCyc_GJED_1731_MONOMER | -
acyl-CoA:sn-glycerol-3-phosphate 1-O-acyltransferase | CoA + 1-acyl-sn-glycerol 3-phosphate <=> acyl-CoA + sn-glycerol 3-phosphate(2-) | intracellular | 2.3.1.15 | CD196_1038 or CD196_2472 or MetaCyc_GJED_1124_MONOMER | -
ATP:glycerol 3-phosphotransferase | H(+) + sn-glycerol 3-phosphate(2-) + ADP <=> ATP + alditol | intracellular | 2.7.1.30 | CD196_0688 or CD196_1250 or MetaCyc_GJED_771_MONOMER or MetaCyc_GJED_1336_MONOMER | -
sn-glycerol-3-phosphate phosphohydrolase | H2O + sn-glycerol 3-phosphate(2-) <=> alditol + phosphate | intracellular | 3.1.3.21 | CD196_0688 or CD196_1250 | -
glycerol hydro-lyase (3-hydroxypropanal-forming) | alditol <=> 3-hydroxypropanal + H2O | intracellular | 4.2.1.30 | MetaCyc_GJED_1058_MONOMER | -